Fatty acid biosynthesis in Pseudomonas aeruginosa
Subsystem of Pseudomonas_aeruginosa_RSW1_SEED_model (liaochen1988/Source_code_for_Pseudomonas_Metabolomics_Paper), a genome-scale metabolic model of Pseudomonas aeruginosa. It holds 23 reactions and 17 genes.
The model file names no subsystems; reactions are grouped by the subsystem or pathway that their identifiers have in BiGG, VMH, KEGG or MetaCyc, so a group may be only a fragment of its pathway.

1. Dodecanoyl acyl carrier protein malonyl CoA C acyltransferasedecarboxylating oxoacyl and enoyl reducing (rxn05324_c0), EC 1.3.1.9, 2.3.1.86
   NADH + 2 H+ + (2E)-Dodecenoyl-[acp] → NAD + Dodecanoyl-ACP  (cytosol_0)
   Genes: fig|287.6644.peg.3827

2. dodecanoyl acyl carrier protein malonyl acyl carrier protein C acyltransferase decarboxylating (rxn05345_c0), EC 2.3.1.179, 2.3.1.180, 2.3.1.41
   Dodecanoyl-ACP + Malonyl-acyl-carrierprotein- → CO2 + 3-oxotetradecanoyl-acp + ACP  (cytosol_0)
   Genes: ((fig|287.6644.peg.4373 or fig|287.6644.peg.2186) and fig|287.6644.peg.1759) or fig|287.6644.peg.4129

3. Acyl carrier protein acetyltransferase (rxn05458_c0)
   CoA + H+ + hexadecanoyl-acp ⇌ Palmitoyl-CoA + ACP  (cytosol_0)
   Genes: fig|287.6644.peg.2182 or fig|287.6644.peg.235

4. Malonyl CoA acyl carrier protein S malonyltransferase (rxn05465_c0), EC 2.3.1.39, 2.3.1.85, 2.3.1.86
   H+ + Malonyl-CoA + ACP ⇌ CoA + Malonyl-acyl-carrierprotein-  (cytosol_0)
   Genes: fig|287.6644.peg.2182 or fig|287.6644.peg.235

5. butyryl acyl carrier protein malonyl acyl carrier protein C acyltransferase decarboxylating (rxn05346_c0), EC 2.3.1.179, 2.3.1.180, 2.3.1.41
   Butyryl-ACP + Malonyl-acyl-carrierprotein- → CO2 + 3-Oxohexanoyl-[acp] + ACP  (cytosol_0)
   Genes: ((fig|287.6644.peg.2186 or fig|287.6644.peg.4373) and fig|287.6644.peg.1759) or fig|287.6644.peg.4129

6. fatty-acyl-ACP hydrolase (rxn08438_c0), EC 3.1.2.-, 3.1.2.14
   H2O + Octanoyl-ACP ⇌ H+ + octanoate + ACP  (cytosol_0)
   Genes: fig|287.6644.peg.1453

7. acetyl-CoA:[acyl-carrier-protein] S-acetyltransferase (rxn05349_c0), EC 2.3.1.179, 2.3.1.180, 2.3.1.38
   Acetyl-CoA + ACP ⇌ CoA + Acetyl-ACP  (cytosol_0)
   Genes: (fig|287.6644.peg.2186 or fig|287.6644.peg.4373) and fig|287.6644.peg.1759

8. Acyl acyl carrier protein malonyl acyl carrier protein C acyltransferase decarboxylating (rxn05347_c0), EC 2.3.1.179, 2.3.1.180, 2.3.1.41
   Malonyl-acyl-carrierprotein- + Acetyl-ACP → CO2 + Acetoacetyl-ACP + ACP  (cytosol_0)
   Genes: ((fig|287.6644.peg.2186 or fig|287.6644.peg.4373) and fig|287.6644.peg.1759) or fig|287.6644.peg.4129

9. fatty-acyl-ACP hydrolase (rxn08433_c0), EC 3.1.2.-, 3.1.2.14
   H2O + Decanoyl-ACP ⇌ H+ + Decanoate + ACP  (cytosol_0)
   Genes: fig|287.6644.peg.1453

10. hexanoyl acyl carrier protein malonyl acyl carrier protein C acyltransferase decarboxylating (rxn05350_c0), EC 2.3.1.179, 2.3.1.180, 2.3.1.41
   H+ + Hexanoyl-ACP + Malonyl-acyl-carrierprotein- → CO2 + 3-oxooctanoyl-acp + ACP  (cytosol_0)
   Genes: (fig|287.6644.peg.1759 and (fig|287.6644.peg.2186 or fig|287.6644.peg.4373)) or fig|287.6644.peg.4129

11. Decanoyl acyl carrier protein malonyl acyl carrier protein C acyltransferase decarboxylating (rxn05348_c0), EC 2.3.1.179, 2.3.1.180, 2.3.1.41
   Decanoyl-ACP + Malonyl-acyl-carrierprotein- → CO2 + 3-oxododecanoyl-acp + ACP  (cytosol_0)
   Genes: ((fig|287.6644.peg.2186 or fig|287.6644.peg.4373) and fig|287.6644.peg.1759) or fig|287.6644.peg.4129

12. Tetradecanoyl acyl carrier protein malonyl acyl carrier protein C acyltransferase decarboxylating (rxn05344_c0), EC 2.3.1.179, 2.3.1.180, 2.3.1.41
   Myristoyl-ACP + Malonyl-acyl-carrierprotein- → CO2 + 3-oxohexadecanoyl-acp + ACP  (cytosol_0)
   Genes: ((fig|287.6644.peg.4373 or fig|287.6644.peg.2186) and fig|287.6644.peg.1759) or fig|287.6644.peg.4129

13. Octanoyl acyl carrier protein malonyl acyl carrier protein C acyltransferase decarboxylating (rxn05343_c0), EC 2.3.1.179, 2.3.1.180, 2.3.1.41
   Octanoyl-ACP + Malonyl-acyl-carrierprotein- → CO2 + 3-oxodecanoyl-acp + ACP  (cytosol_0)
   Genes: (fig|287.6644.peg.1759 and (fig|287.6644.peg.4373 or fig|287.6644.peg.2186)) or fig|287.6644.peg.4129

14. Decanoyl acyl carrier protein malonyl CoA C acyltransferasedecarboxylating oxoacyl and enoyl reducing (rxn05327_c0), EC 1.3.1.9, 2.3.1.86
   NADH + 2 H+ + (2E)-Decenoyl-[acp] → NAD + Decanoyl-ACP  (cytosol_0)
   Genes: fig|287.6644.peg.3827

15. Butyryl acyl carrier protein malonyl CoA C acyltransferasedecarboxylating oxoacyl and enoyl reducing (rxn05322_c0), EC 1.3.1.9, 2.3.1.86
   NADH + 2 H+ + But-2-enoyl-[acyl-carrier protein] → NAD + Butyryl-ACP  (cytosol_0)
   Genes: fig|287.6644.peg.3827

16. rxn07579 (rxn07579_c0), EC 1.3.1.-, 1.3.1.9
   NADH + H+ + (2E)-Octadecenoyl-[acp] ⇌ NAD + Stearoyl-[acyl-carrier protein]  (cytosol_0)
   Genes: fig|287.6644.peg.3827

17. Octanoyl acyl carrier protein malonyl CoA C acyltransferasedecarboxylating oxoacyl and enoyl reducing (rxn05325_c0), EC 1.3.1.9, 2.3.1.86
   NADH + H+ + (2E)-Octenoyl-[acp] → NAD + Octanoyl-ACP  (cytosol_0)
   Genes: fig|287.6644.peg.3827

18. Palmitate:CoA ligase (AMP-forming) (rxn00947_c0), EC 6.2.1.3
   ATP + CoA + Palmitate → PPi + AMP + H+ + Palmitoyl-CoA  (cytosol_0)
   Genes: (fig|287.6644.peg.1797 or fig|287.6644.peg.2762 or fig|287.6644.peg.1798 or fig|287.6644.peg.4121 or fig|287.6644.peg.1186) or fig|287.6644.peg.2976

19. Acetyl-CoA:carbon-dioxide ligase (ADP-forming) (rxn00533_c0), EC 6.4.1.2
   ATP + Acetyl-CoA + H2CO3 ⇌ ADP + Phosphate + H+ + Malonyl-CoA  (cytosol_0)
   Genes: (fig|287.6644.peg.563 or fig|287.6644.peg.3438) or fig|287.6644.peg.562

20. Hexadecanoyl acyl carrier protein malonyl CoA C acyltransferasedecarboxylating oxoacyl and enoyl reducing (rxn05328_c0), EC 1.3.1.9, 2.3.1.86
   NADH + H+ + (2E)-Hexadecenoyl-[acp] → NAD + hexadecanoyl-acp  (cytosol_0)
   Genes: fig|287.6644.peg.3827

21. Tetradecanoyl acyl carrier protein malonyl CoA C acyltransferasedecarboxylating oxoacyl and enoyl reducing (rxn05323_c0), EC 1.3.1.9, 2.3.1.86
   NAD + Myristoyl-ACP ⇌ NADH + 2 H+ + (2E)-Tetradecenoyl-[acp]  (cytosol_0)
   Genes: fig|287.6644.peg.3827

22. (3R)-3-Hydroxypalmitoyl-[acyl-carrier-protein] hydro-lyase (rxn05335_c0), EC 2.3.1.85, 2.3.1.86, 4.2.1.59
   (2E)-Tetradecenoyl-[acp] + H2O → HMA  (cytosol_0)
   Genes: unknown gene

23. Hexanoyl acyl carrier protein malonyl CoA C acyltransferasedecarboxylating oxoacyl and enoyl reducing (rxn05326_c0), EC 1.3.1.9, 2.3.1.86
   NADH + H+ + (2E)-Hexenoyl-[acp] → NAD + Hexanoyl-ACP  (cytosol_0)
   Genes: fig|287.6644.peg.3827

Genes: fig|287.6644.peg.2186, fig|287.6644.peg.4373, fig|287.6644.peg.1759, fig|287.6644.peg.4129, fig|287.6644.peg.3827, fig|287.6644.peg.2182, fig|287.6644.peg.235, fig|287.6644.peg.1453, fig|287.6644.peg.1797, fig|287.6644.peg.2762, fig|287.6644.peg.1798, fig|287.6644.peg.4121, fig|287.6644.peg.1186, fig|287.6644.peg.2976, fig|287.6644.peg.563, fig|287.6644.peg.3438, fig|287.6644.peg.562